Organism: Saccharomyces cerevisiae S288C

## Reactions catalysed
CL(14:0/14:0/20:1(13Z)/24:1(11Z)) + Water => Myristic acid + MLCL(0:0/14:0/20:1(13Z)/24:1(11Z))
CL(14:0/14:0/20:1(13Z)/24:1(9Z)) + Water => Myristic acid + MLCL(0:0/14:0/20:1(13Z)/24:1(9Z))
CL(14:0/14:0/22:0/22:1(11Z)) + Water => Myristic acid + MLCL(0:0/14:0/22:0/22:1(11Z))
CL(14:0/14:0/22:0/22:1(9Z)) + Water => Myristic acid + MLCL(0:0/14:0/22:0/22:1(9Z))
CL(14:0/14:1(11Z)/14:1(11Z)/18:0) + Water => Myristic acid + MLCL(0:0/14:1(11Z)/14:1(11Z)/18:0)
CL(14:0/14:1(11Z)/14:1(11Z)/18:1(11Z)) + Water => Myristic acid + MLCL(0:0/14:1(11Z)/14:1(11Z)/18:1(11Z))
CL(14:0/14:1(11Z)/14:1(11Z)/18:1(9Z)) + Water => Myristic acid + MLCL(0:0/14:1(11Z)/14:1(11Z)/18:1(9Z))
CL(14:0/14:1(11Z)/14:1(11Z)/20:0) + Water => Myristic acid + MLCL(0:0/14:1(11Z)/14:1(11Z)/20:0)
CL(14:0/14:1(11Z)/14:1(11Z)/20:1(11Z)) + Water => Myristic acid + MLCL(0:0/14:1(11Z)/14:1(11Z)/20:1(11Z))
CL(14:0/14:1(11Z)/14:1(11Z)/20:1(13Z)) + Water => Myristic acid + MLCL(0:0/14:1(11Z)/14:1(11Z)/20:1(13Z))
CL(14:0/14:1(11Z)/14:1(11Z)/22:0) + Water => Myristic acid + MLCL(0:0/14:1(11Z)/14:1(11Z)/22:0)
CL(14:0/14:1(11Z)/14:1(11Z)/22:1(11Z)) + Water => Myristic acid + MLCL(0:0/14:1(11Z)/14:1(11Z)/22:1(11Z))
CL(14:0/14:1(11Z)/14:1(11Z)/22:1(9Z)) + Water => Myristic acid + MLCL(0:0/14:1(11Z)/14:1(11Z)/22:1(9Z))
CL(14:0/14:1(11Z)/14:1(11Z)/24:0) + Water => Myristic acid + MLCL(0:0/14:1(11Z)/14:1(11Z)/24:0)
CL(14:0/14:1(11Z)/14:1(11Z)/24:1(11Z)) + Water => Myristic acid + MLCL(0:0/14:1(11Z)/14:1(11Z)/24:1(11Z))
CL(14:0/14:1(11Z)/14:1(11Z)/24:1(9Z)) + Water => Myristic acid + MLCL(0:0/14:1(11Z)/14:1(11Z)/24:1(9Z))
CL(14:0/14:1(11Z)/14:1(11Z)/26:0) + Water => Myristic acid + MLCL(0:0/14:1(11Z)/14:1(11Z)/26:0)
CL(14:0/14:1(11Z)/14:1(11Z)/26:1(11Z)) + Water => Myristic acid + MLCL(0:0/14:1(11Z)/14:1(11Z)/26:1(11Z))
CL(14:0/14:1(11Z)/14:1(11Z)/26:1(9Z)) + Water => Myristic acid + MLCL(0:0/14:1(11Z)/14:1(11Z)/26:1(9Z))
CL(14:0/14:1(11Z)/14:1(11Z)/28:0) + Water => Myristic acid + MLCL(0:0/14:1(11Z)/14:1(11Z)/28:0)
CL(14:0/14:1(11Z)/14:1(11Z)/28:1(11Z)) + Water => Myristic acid + MLCL(0:0/14:1(11Z)/14:1(11Z)/28:1(11Z))
CL(14:0/14:1(11Z)/14:1(11Z)/28:1(9Z)) + Water => Myristic acid + MLCL(0:0/14:1(11Z)/14:1(11Z)/28:1(9Z))
CL(14:0/14:1(11Z)/14:1(11Z)/30:0) + Water => Myristic acid + MLCL(0:0/14:1(11Z)/14:1(11Z)/30:0)
CL(14:0/14:1(11Z)/14:1(9Z)/18:0) + Water => Myristic acid + MLCL(0:0/14:1(11Z)/14:1(9Z)/18:0)
CL(14:0/14:1(11Z)/14:1(9Z)/18:1(11Z)) + Water => Myristic acid + MLCL(0:0/14:1(11Z)/14:1(9Z)/18:1(11Z))
CL(14:0/14:1(11Z)/14:1(9Z)/18:1(9Z)) + Water => Myristic acid + MLCL(0:0/14:1(11Z)/14:1(9Z)/18:1(9Z))
CL(14:0/14:1(11Z)/14:1(9Z)/20:0) + Water => Myristic acid + MLCL(0:0/14:1(11Z)/14:1(9Z)/20:0)
CL(14:0/14:1(11Z)/14:1(9Z)/20:1(11Z)) + Water => Myristic acid + MLCL(0:0/14:1(11Z)/14:1(9Z)/20:1(11Z))
CL(14:0/14:1(11Z)/14:1(9Z)/20:1(13Z)) + Water => Myristic acid + MLCL(0:0/14:1(11Z)/14:1(9Z)/20:1(13Z))
CL(14:0/14:1(11Z)/14:1(9Z)/22:0) + Water => Myristic acid + MLCL(0:0/14:1(11Z)/14:1(9Z)/22:0)
CL(14:0/14:1(11Z)/14:1(9Z)/22:1(11Z)) + Water => Myristic acid + MLCL(0:0/14:1(11Z)/14:1(9Z)/22:1(11Z))
CL(14:0/14:1(11Z)/14:1(9Z)/22:1(9Z)) + Water => Myristic acid + MLCL(0:0/14:1(11Z)/14:1(9Z)/22:1(9Z))
CL(14:0/14:1(11Z)/14:1(9Z)/24:0) + Water => Myristic acid + MLCL(0:0/14:1(11Z)/14:1(9Z)/24:0)
CL(14:0/14:1(11Z)/14:1(9Z)/24:1(11Z)) + Water => Myristic acid + MLCL(0:0/14:1(11Z)/14:1(9Z)/24:1(11Z))
CL(14:0/14:1(11Z)/14:1(9Z)/24:1(9Z)) + Water => Myristic acid + MLCL(0:0/14:1(11Z)/14:1(9Z)/24:1(9Z))
CL(14:0/14:1(11Z)/14:1(9Z)/26:0) + Water => Myristic acid + MLCL(0:0/14:1(11Z)/14:1(9Z)/26:0)
CL(14:0/14:1(11Z)/14:1(9Z)/26:1(11Z)) + Water => Myristic acid + MLCL(0:0/14:1(11Z)/14:1(9Z)/26:1(11Z))
CL(14:0/14:1(11Z)/14:1(9Z)/26:1(9Z)) + Water => Myristic acid + MLCL(0:0/14:1(11Z)/14:1(9Z)/26:1(9Z))
CL(14:0/14:1(11Z)/14:1(9Z)/28:0) + Water => Myristic acid + MLCL(0:0/14:1(11Z)/14:1(9Z)/28:0)
CL(14:0/14:1(11Z)/14:1(9Z)/28:1(11Z)) + Water => Myristic acid + MLCL(0:0/14:1(11Z)/14:1(9Z)/28:1(11Z))
CL(14:0/14:1(11Z)/14:1(9Z)/28:1(9Z)) + Water => Myristic acid + MLCL(0:0/14:1(11Z)/14:1(9Z)/28:1(9Z))
CL(14:0/14:1(11Z)/14:1(9Z)/30:0) + Water => Myristic acid + MLCL(0:0/14:1(11Z)/14:1(9Z)/30:0)
CL(14:0/14:1(11Z)/15:0/23:1(11Z)) + Water => Myristic acid + MLCL(0:0/14:1(11Z)/15:0/23:1(11Z))
CL(14:0/14:1(11Z)/15:0/23:1(9Z)) + Water => Myristic acid + MLCL(0:0/14:1(11Z)/15:0/23:1(9Z))
CL(14:0/14:1(11Z)/15:0/25:0) + Water => Myristic acid + MLCL(0:0/14:1(11Z)/15:0/25:0)
CL(14:0/14:1(11Z)/15:0/25:1(11Z)) + Water => Myristic acid + MLCL(0:0/14:1(11Z)/15:0/25:1(11Z))
CL(14:0/14:1(11Z)/15:0/25:1(9Z)) + Water => Myristic acid + MLCL(0:0/14:1(11Z)/15:0/25:1(9Z))
CL(14:0/14:1(11Z)/15:0/27:0) + Water => Myristic acid + MLCL(0:0/14:1(11Z)/15:0/27:0)
CL(14:0/14:1(11Z)/15:0/27:1(11Z)) + Water => Myristic acid + MLCL(0:0/14:1(11Z)/15:0/27:1(11Z))
CL(14:0/14:1(11Z)/15:0/27:1(9Z)) + Water => Myristic acid + MLCL(0:0/14:1(11Z)/15:0/27:1(9Z))
CL(14:0/14:1(11Z)/15:0/29:0) + Water => Myristic acid + MLCL(0:0/14:1(11Z)/15:0/29:0)
CL(14:0/14:1(11Z)/15:1(11Z)/23:1(11Z)) + Water => Myristic acid + MLCL(0:0/14:1(11Z)/15:1(11Z)/23:1(11Z))
CL(14:0/14:1(11Z)/15:1(11Z)/23:1(9Z)) + Water => Myristic acid + MLCL(0:0/14:1(11Z)/15:1(11Z)/23:1(9Z))
CL(14:0/14:1(11Z)/15:1(11Z)/25:0) + Water => Myristic acid + MLCL(0:0/14:1(11Z)/15:1(11Z)/25:0)
CL(14:0/14:1(11Z)/15:1(11Z)/25:1(11Z)) + Water => Myristic acid + MLCL(0:0/14:1(11Z)/15:1(11Z)/25:1(11Z))
CL(14:0/14:1(11Z)/15:1(11Z)/25:1(9Z)) + Water => Myristic acid + MLCL(0:0/14:1(11Z)/15:1(11Z)/25:1(9Z))
CL(14:0/14:1(11Z)/15:1(11Z)/27:0) + Water => Myristic acid + MLCL(0:0/14:1(11Z)/15:1(11Z)/27:0)
CL(14:0/14:1(11Z)/15:1(11Z)/27:1(11Z)) + Water => Myristic acid + MLCL(0:0/14:1(11Z)/15:1(11Z)/27:1(11Z))
CL(14:0/14:1(11Z)/15:1(11Z)/27:1(9Z)) + Water => Myristic acid + MLCL(0:0/14:1(11Z)/15:1(11Z)/27:1(9Z))
CL(14:0/14:1(11Z)/15:1(11Z)/29:0) + Water => Myristic acid + MLCL(0:0/14:1(11Z)/15:1(11Z)/29:0)
CL(14:0/14:1(11Z)/15:1(9Z)/23:1(11Z)) + Water => Myristic acid + MLCL(0:0/14:1(11Z)/15:1(9Z)/23:1(11Z))
CL(14:0/14:1(11Z)/15:1(9Z)/23:1(9Z)) + Water => Myristic acid + MLCL(0:0/14:1(11Z)/15:1(9Z)/23:1(9Z))
CL(14:0/14:1(11Z)/15:1(9Z)/25:0) + Water => Myristic acid + MLCL(0:0/14:1(11Z)/15:1(9Z)/25:0)
CL(14:0/14:1(11Z)/15:1(9Z)/25:1(11Z)) + Water => Myristic acid + MLCL(0:0/14:1(11Z)/15:1(9Z)/25:1(11Z))
CL(14:0/14:1(11Z)/15:1(9Z)/25:1(9Z)) + Water => Myristic acid + MLCL(0:0/14:1(11Z)/15:1(9Z)/25:1(9Z))
CL(14:0/14:1(11Z)/15:1(9Z)/27:0) + Water => Myristic acid + MLCL(0:0/14:1(11Z)/15:1(9Z)/27:0)
CL(14:0/14:1(11Z)/15:1(9Z)/27:1(11Z)) + Water => Myristic acid + MLCL(0:0/14:1(11Z)/15:1(9Z)/27:1(11Z))
CL(14:0/14:1(11Z)/15:1(9Z)/27:1(9Z)) + Water => Myristic acid + MLCL(0:0/14:1(11Z)/15:1(9Z)/27:1(9Z))
CL(14:0/14:1(11Z)/15:1(9Z)/29:0) + Water => Myristic acid + MLCL(0:0/14:1(11Z)/15:1(9Z)/29:0)
CL(14:0/14:1(11Z)/16:0/16:0) + Water => Myristic acid + MLCL(0:0/14:1(11Z)/16:0/16:0)
CL(14:0/14:1(11Z)/16:0/16:1(11Z)) + Water => Myristic acid + MLCL(0:0/14:1(11Z)/16:0/16:1(11Z))
CL(14:0/14:1(11Z)/16:0/16:1(9Z)) + Water => Myristic acid + MLCL(0:0/14:1(11Z)/16:0/16:1(9Z))
CL(14:0/14:1(11Z)/16:0/18:0) + Water => Myristic acid + MLCL(0:0/14:1(11Z)/16:0/18:0)
CL(14:0/14:1(11Z)/16:0/18:1(11Z)) + Water => Myristic acid + MLCL(0:0/14:1(11Z)/16:0/18:1(11Z))
CL(14:0/14:1(11Z)/16:0/18:1(9Z)) + Water => Myristic acid + MLCL(0:0/14:1(11Z)/16:0/18:1(9Z))
CL(14:0/14:1(11Z)/16:0/20:0) + Water => Myristic acid + MLCL(0:0/14:1(11Z)/16:0/20:0)
CL(14:0/14:1(11Z)/16:0/20:1(11Z)) + Water => Myristic acid + MLCL(0:0/14:1(11Z)/16:0/20:1(11Z))
CL(14:0/14:1(11Z)/16:0/20:1(13Z)) + Water => Myristic acid + MLCL(0:0/14:1(11Z)/16:0/20:1(13Z))
CL(14:0/14:1(11Z)/16:0/22:0) + Water => Myristic acid + MLCL(0:0/14:1(11Z)/16:0/22:0)
CL(14:0/14:1(11Z)/16:0/22:1(11Z)) + Water => Myristic acid + MLCL(0:0/14:1(11Z)/16:0/22:1(11Z))
CL(14:0/14:1(11Z)/16:0/22:1(9Z)) + Water => Myristic acid + MLCL(0:0/14:1(11Z)/16:0/22:1(9Z))
CL(14:0/14:1(11Z)/16:0/24:0) + Water => Myristic acid + MLCL(0:0/14:1(11Z)/16:0/24:0)
CL(14:0/14:1(11Z)/16:0/24:1(11Z)) + Water => Myristic acid + MLCL(0:0/14:1(11Z)/16:0/24:1(11Z))
CL(14:0/14:1(11Z)/16:0/24:1(9Z)) + Water => Myristic acid + MLCL(0:0/14:1(11Z)/16:0/24:1(9Z))
CL(14:0/14:1(11Z)/16:0/26:0) + Water => Myristic acid + MLCL(0:0/14:1(11Z)/16:0/26:0)
CL(14:0/14:1(11Z)/16:0/26:1(11Z)) + Water => Myristic acid + MLCL(0:0/14:1(11Z)/16:0/26:1(11Z))
CL(14:0/14:1(11Z)/16:0/26:1(9Z)) + Water => Myristic acid + MLCL(0:0/14:1(11Z)/16:0/26:1(9Z))
CL(14:0/14:1(11Z)/16:0/28:0) + Water => Myristic acid + MLCL(0:0/14:1(11Z)/16:0/28:0)
CL(14:0/14:1(11Z)/16:0/28:1(11Z)) + Water => Myristic acid + MLCL(0:0/14:1(11Z)/16:0/28:1(11Z))
CL(14:0/14:1(11Z)/16:0/28:1(9Z)) + Water => Myristic acid + MLCL(0:0/14:1(11Z)/16:0/28:1(9Z))
CL(14:0/14:1(11Z)/16:1(11Z)/16:1(11Z)) + Water => Myristic acid + MLCL(0:0/14:1(11Z)/16:1(11Z)/16:1(11Z))
CL(14:0/14:1(11Z)/16:1(11Z)/16:1(9Z)) + Water => Myristic acid + MLCL(0:0/14:1(11Z)/16:1(11Z)/16:1(9Z))
CL(14:0/14:1(11Z)/16:1(11Z)/18:0) + Water => Myristic acid + MLCL(0:0/14:1(11Z)/16:1(11Z)/18:0)
CL(14:0/14:1(11Z)/16:1(11Z)/18:1(11Z)) + Water => Myristic acid + MLCL(0:0/14:1(11Z)/16:1(11Z)/18:1(11Z))
CL(14:0/14:1(11Z)/16:1(11Z)/18:1(9Z)) + Water => Myristic acid + MLCL(0:0/14:1(11Z)/16:1(11Z)/18:1(9Z))
CL(14:0/14:1(11Z)/16:1(11Z)/20:0) + Water => Myristic acid + MLCL(0:0/14:1(11Z)/16:1(11Z)/20:0)
CL(14:0/14:1(11Z)/16:1(11Z)/20:1(11Z)) + Water => Myristic acid + MLCL(0:0/14:1(11Z)/16:1(11Z)/20:1(11Z))
CL(14:0/14:1(11Z)/16:1(11Z)/20:1(13Z)) + Water => Myristic acid + MLCL(0:0/14:1(11Z)/16:1(11Z)/20:1(13Z))
CL(14:0/14:1(11Z)/16:1(11Z)/22:0) + Water => Myristic acid + MLCL(0:0/14:1(11Z)/16:1(11Z)/22:0)
CL(14:0/14:1(11Z)/16:1(11Z)/22:1(11Z)) + Water => Myristic acid + MLCL(0:0/14:1(11Z)/16:1(11Z)/22:1(11Z))
CL(14:0/14:1(11Z)/16:1(11Z)/22:1(9Z)) + Water => Myristic acid + MLCL(0:0/14:1(11Z)/16:1(11Z)/22:1(9Z))
CL(14:0/14:1(11Z)/16:1(11Z)/24:0) + Water => Myristic acid + MLCL(0:0/14:1(11Z)/16:1(11Z)/24:0)
CL(14:0/14:1(11Z)/16:1(11Z)/24:1(11Z)) + Water => Myristic acid + MLCL(0:0/14:1(11Z)/16:1(11Z)/24:1(11Z))
CL(14:0/14:1(11Z)/16:1(11Z)/24:1(9Z)) + Water => Myristic acid + MLCL(0:0/14:1(11Z)/16:1(11Z)/24:1(9Z))
CL(14:0/14:1(11Z)/16:1(11Z)/26:0) + Water => Myristic acid + MLCL(0:0/14:1(11Z)/16:1(11Z)/26:0)
CL(14:0/14:1(11Z)/16:1(11Z)/26:1(11Z)) + Water => Myristic acid + MLCL(0:0/14:1(11Z)/16:1(11Z)/26:1(11Z))
CL(14:0/14:1(11Z)/16:1(11Z)/26:1(9Z)) + Water => Myristic acid + MLCL(0:0/14:1(11Z)/16:1(11Z)/26:1(9Z))
CL(14:0/14:1(11Z)/16:1(11Z)/28:0) + Water => Myristic acid + MLCL(0:0/14:1(11Z)/16:1(11Z)/28:0)
CL(14:0/14:1(11Z)/16:1(11Z)/28:1(11Z)) + Water => Myristic acid + MLCL(0:0/14:1(11Z)/16:1(11Z)/28:1(11Z))
CL(14:0/14:1(11Z)/16:1(11Z)/28:1(9Z)) + Water => Myristic acid + MLCL(0:0/14:1(11Z)/16:1(11Z)/28:1(9Z))
CL(14:0/14:1(11Z)/16:1(9Z)/16:1(11Z)) + Water => Myristic acid + MLCL(0:0/14:1(11Z)/16:1(9Z)/16:1(11Z))
CL(14:0/14:1(11Z)/16:1(9Z)/16:1(9Z)) + Water => Myristic acid + MLCL(0:0/14:1(11Z)/16:1(9Z)/16:1(9Z))
CL(14:0/14:1(11Z)/16:1(9Z)/18:0) + Water => Myristic acid + MLCL(0:0/14:1(11Z)/16:1(9Z)/18:0)
CL(14:0/14:1(11Z)/16:1(9Z)/18:1(11Z)) + Water => Myristic acid + MLCL(0:0/14:1(11Z)/16:1(9Z)/18:1(11Z))
CL(14:0/14:1(11Z)/16:1(9Z)/18:1(9Z)) + Water => Myristic acid + MLCL(0:0/14:1(11Z)/16:1(9Z)/18:1(9Z))
CL(14:0/14:1(11Z)/16:1(9Z)/20:0) + Water => Myristic acid + MLCL(0:0/14:1(11Z)/16:1(9Z)/20:0)
CL(14:0/14:1(11Z)/16:1(9Z)/20:1(11Z)) + Water => Myristic acid + MLCL(0:0/14:1(11Z)/16:1(9Z)/20:1(11Z))
CL(14:0/14:1(11Z)/16:1(9Z)/20:1(13Z)) + Water => Myristic acid + MLCL(0:0/14:1(11Z)/16:1(9Z)/20:1(13Z))
CL(14:0/14:1(11Z)/16:1(9Z)/22:0) + Water => Myristic acid + MLCL(0:0/14:1(11Z)/16:1(9Z)/22:0)
CL(14:0/14:1(11Z)/16:1(9Z)/22:1(11Z)) + Water => Myristic acid + MLCL(0:0/14:1(11Z)/16:1(9Z)/22:1(11Z))
CL(14:0/14:1(11Z)/16:1(9Z)/22:1(9Z)) + Water => Myristic acid + MLCL(0:0/14:1(11Z)/16:1(9Z)/22:1(9Z))
CL(14:0/14:1(11Z)/16:1(9Z)/24:0) + Water => Myristic acid + MLCL(0:0/14:1(11Z)/16:1(9Z)/24:0)
CL(14:0/14:1(11Z)/16:1(9Z)/24:1(11Z)) + Water => Myristic acid + MLCL(0:0/14:1(11Z)/16:1(9Z)/24:1(11Z))
CL(14:0/14:1(11Z)/16:1(9Z)/24:1(9Z)) + Water => Myristic acid + MLCL(0:0/14:1(11Z)/16:1(9Z)/24:1(9Z))
CL(14:0/14:1(11Z)/16:1(9Z)/26:0) + Water => Myristic acid + MLCL(0:0/14:1(11Z)/16:1(9Z)/26:0)
CL(14:0/14:1(11Z)/16:1(9Z)/26:1(11Z)) + Water => Myristic acid + MLCL(0:0/14:1(11Z)/16:1(9Z)/26:1(11Z))
CL(14:0/14:1(11Z)/16:1(9Z)/26:1(9Z)) + Water => Myristic acid + MLCL(0:0/14:1(11Z)/16:1(9Z)/26:1(9Z))
CL(14:0/14:1(11Z)/16:1(9Z)/28:0) + Water => Myristic acid + MLCL(0:0/14:1(11Z)/16:1(9Z)/28:0)
CL(14:0/14:1(11Z)/16:1(9Z)/28:1(11Z)) + Water => Myristic acid + MLCL(0:0/14:1(11Z)/16:1(9Z)/28:1(11Z))
CL(14:0/14:1(11Z)/16:1(9Z)/28:1(9Z)) + Water => Myristic acid + MLCL(0:0/14:1(11Z)/16:1(9Z)/28:1(9Z))
CL(14:0/14:1(11Z)/18:0/18:0) + Water => Myristic acid + MLCL(0:0/14:1(11Z)/18:0/18:0)
CL(14:0/14:1(11Z)/18:0/18:1(11Z)) + Water => Myristic acid + MLCL(0:0/14:1(11Z)/18:0/18:1(11Z))
CL(14:0/14:1(11Z)/18:0/18:1(9Z)) + Water => Myristic acid + MLCL(0:0/14:1(11Z)/18:0/18:1(9Z))
CL(14:0/14:1(11Z)/18:0/20:0) + Water => Myristic acid + MLCL(0:0/14:1(11Z)/18:0/20:0)
CL(14:0/14:1(11Z)/18:0/20:1(11Z)) + Water => Myristic acid + MLCL(0:0/14:1(11Z)/18:0/20:1(11Z))
CL(14:0/14:1(11Z)/18:0/20:1(13Z)) + Water => Myristic acid + MLCL(0:0/14:1(11Z)/18:0/20:1(13Z))
CL(14:0/14:1(11Z)/18:0/22:0) + Water => Myristic acid + MLCL(0:0/14:1(11Z)/18:0/22:0)
CL(14:0/14:1(11Z)/18:0/22:1(11Z)) + Water => Myristic acid + MLCL(0:0/14:1(11Z)/18:0/22:1(11Z))
CL(14:0/14:1(11Z)/18:0/22:1(9Z)) + Water => Myristic acid + MLCL(0:0/14:1(11Z)/18:0/22:1(9Z))
CL(14:0/14:1(11Z)/18:0/24:0) + Water => Myristic acid + MLCL(0:0/14:1(11Z)/18:0/24:0)
CL(14:0/14:1(11Z)/18:0/24:1(11Z)) + Water => Myristic acid + MLCL(0:0/14:1(11Z)/18:0/24:1(11Z))
CL(14:0/14:1(11Z)/18:0/24:1(9Z)) + Water => Myristic acid + MLCL(0:0/14:1(11Z)/18:0/24:1(9Z))
CL(14:0/14:1(11Z)/18:0/26:0) + Water => Myristic acid + MLCL(0:0/14:1(11Z)/18:0/26:0)
CL(14:0/14:1(11Z)/18:0/26:1(11Z)) + Water => Myristic acid + MLCL(0:0/14:1(11Z)/18:0/26:1(11Z))
CL(14:0/14:1(11Z)/18:0/26:1(9Z)) + Water => Myristic acid + MLCL(0:0/14:1(11Z)/18:0/26:1(9Z))
CL(14:0/14:1(11Z)/18:1(11Z)/18:1(11Z)) + Water => Myristic acid + MLCL(0:0/14:1(11Z)/18:1(11Z)/18:1(11Z))
CL(14:0/14:1(11Z)/18:1(11Z)/18:1(9Z)) + Water => Myristic acid + MLCL(0:0/14:1(11Z)/18:1(11Z)/18:1(9Z))
CL(14:0/14:1(11Z)/18:1(11Z)/20:0) + Water => Myristic acid + MLCL(0:0/14:1(11Z)/18:1(11Z)/20:0)
CL(14:0/14:1(11Z)/18:1(11Z)/20:1(11Z)) + Water => Myristic acid + MLCL(0:0/14:1(11Z)/18:1(11Z)/20:1(11Z))
CL(14:0/14:1(11Z)/18:1(11Z)/20:1(13Z)) + Water => Myristic acid + MLCL(0:0/14:1(11Z)/18:1(11Z)/20:1(13Z))
CL(14:0/14:1(11Z)/18:1(11Z)/22:0) + Water => Myristic acid + MLCL(0:0/14:1(11Z)/18:1(11Z)/22:0)
CL(14:0/14:1(11Z)/18:1(11Z)/22:1(11Z)) + Water => Myristic acid + MLCL(0:0/14:1(11Z)/18:1(11Z)/22:1(11Z))
CL(14:0/14:1(11Z)/18:1(11Z)/22:1(9Z)) + Water => Myristic acid + MLCL(0:0/14:1(11Z)/18:1(11Z)/22:1(9Z))
CL(14:0/14:1(11Z)/18:1(11Z)/24:0) + Water => Myristic acid + MLCL(0:0/14:1(11Z)/18:1(11Z)/24:0)
CL(14:0/14:1(11Z)/18:1(11Z)/24:1(11Z)) + Water => Myristic acid + MLCL(0:0/14:1(11Z)/18:1(11Z)/24:1(11Z))
CL(14:0/14:1(11Z)/18:1(11Z)/24:1(9Z)) + Water => Myristic acid + MLCL(0:0/14:1(11Z)/18:1(11Z)/24:1(9Z))
CL(14:0/14:1(11Z)/18:1(11Z)/26:0) + Water => Myristic acid + MLCL(0:0/14:1(11Z)/18:1(11Z)/26:0)
CL(14:0/14:1(11Z)/18:1(11Z)/26:1(11Z)) + Water => Myristic acid + MLCL(0:0/14:1(11Z)/18:1(11Z)/26:1(11Z))
CL(14:0/14:1(11Z)/18:1(11Z)/26:1(9Z)) + Water => Myristic acid + MLCL(0:0/14:1(11Z)/18:1(11Z)/26:1(9Z))
CL(14:0/14:1(11Z)/18:1(9Z)/18:1(11Z)) + Water => Myristic acid + MLCL(0:0/14:1(11Z)/18:1(9Z)/18:1(11Z))
CL(14:0/14:1(11Z)/18:1(9Z)/18:1(9Z)) + Water => Myristic acid + MLCL(0:0/14:1(11Z)/18:1(9Z)/18:1(9Z))
CL(14:0/14:1(11Z)/18:1(9Z)/20:0) + Water => Myristic acid + MLCL(0:0/14:1(11Z)/18:1(9Z)/20:0)
CL(14:0/14:1(11Z)/18:1(9Z)/20:1(11Z)) + Water => Myristic acid + MLCL(0:0/14:1(11Z)/18:1(9Z)/20:1(11Z))
CL(14:0/14:1(11Z)/18:1(9Z)/20:1(13Z)) + Water => Myristic acid + MLCL(0:0/14:1(11Z)/18:1(9Z)/20:1(13Z))
CL(14:0/14:1(11Z)/18:1(9Z)/22:0) + Water => Myristic acid + MLCL(0:0/14:1(11Z)/18:1(9Z)/22:0)
CL(14:0/14:1(11Z)/18:1(9Z)/22:1(11Z)) + Water => Myristic acid + MLCL(0:0/14:1(11Z)/18:1(9Z)/22:1(11Z))
CL(14:0/14:1(11Z)/18:1(9Z)/22:1(9Z)) + Water => Myristic acid + MLCL(0:0/14:1(11Z)/18:1(9Z)/22:1(9Z))
CL(14:0/14:1(11Z)/18:1(9Z)/24:0) + Water => Myristic acid + MLCL(0:0/14:1(11Z)/18:1(9Z)/24:0)
CL(14:0/14:1(11Z)/18:1(9Z)/24:1(11Z)) + Water => Myristic acid + MLCL(0:0/14:1(11Z)/18:1(9Z)/24:1(11Z))
CL(14:0/14:1(11Z)/18:1(9Z)/24:1(9Z)) + Water => Myristic acid + MLCL(0:0/14:1(11Z)/18:1(9Z)/24:1(9Z))
CL(14:0/14:1(11Z)/18:1(9Z)/26:0) + Water => Myristic acid + MLCL(0:0/14:1(11Z)/18:1(9Z)/26:0)
CL(14:0/14:1(11Z)/18:1(9Z)/26:1(11Z)) + Water => Myristic acid + MLCL(0:0/14:1(11Z)/18:1(9Z)/26:1(11Z))
CL(14:0/14:1(11Z)/18:1(9Z)/26:1(9Z)) + Water => Myristic acid + MLCL(0:0/14:1(11Z)/18:1(9Z)/26:1(9Z))
CL(14:0/14:1(11Z)/20:0/20:0) + Water => Myristic acid + MLCL(0:0/14:1(11Z)/20:0/20:0)
CL(14:0/14:1(11Z)/20:0/20:1(11Z)) + Water => Myristic acid + MLCL(0:0/14:1(11Z)/20:0/20:1(11Z))
CL(14:0/14:1(11Z)/20:0/20:1(13Z)) + Water => Myristic acid + MLCL(0:0/14:1(11Z)/20:0/20:1(13Z))
CL(14:0/14:1(11Z)/20:0/22:0) + Water => Myristic acid + MLCL(0:0/14:1(11Z)/20:0/22:0)
CL(14:0/14:1(11Z)/20:0/22:1(11Z)) + Water => Myristic acid + MLCL(0:0/14:1(11Z)/20:0/22:1(11Z))
CL(14:0/14:1(11Z)/20:0/22:1(9Z)) + Water => Myristic acid + MLCL(0:0/14:1(11Z)/20:0/22:1(9Z))
CL(14:0/14:1(11Z)/20:0/24:0) + Water => Myristic acid + MLCL(0:0/14:1(11Z)/20:0/24:0)
CL(14:0/14:1(11Z)/20:0/24:1(11Z)) + Water => Myristic acid + MLCL(0:0/14:1(11Z)/20:0/24:1(11Z))
CL(14:0/14:1(11Z)/20:0/24:1(9Z)) + Water => Myristic acid + MLCL(0:0/14:1(11Z)/20:0/24:1(9Z))
CL(14:0/14:1(11Z)/20:1(11Z)/20:1(11Z)) + Water => Myristic acid + MLCL(0:0/14:1(11Z)/20:1(11Z)/20:1(11Z))
CL(14:0/14:1(11Z)/20:1(11Z)/20:1(13Z)) + Water => Myristic acid + MLCL(0:0/14:1(11Z)/20:1(11Z)/20:1(13Z))
CL(14:0/14:1(11Z)/20:1(11Z)/22:0) + Water => Myristic acid + MLCL(0:0/14:1(11Z)/20:1(11Z)/22:0)
CL(14:0/14:1(11Z)/20:1(11Z)/22:1(11Z)) + Water => Myristic acid + MLCL(0:0/14:1(11Z)/20:1(11Z)/22:1(11Z))
CL(14:0/14:1(11Z)/20:1(11Z)/22:1(9Z)) + Water => Myristic acid + MLCL(0:0/14:1(11Z)/20:1(11Z)/22:1(9Z))
CL(14:0/14:1(11Z)/20:1(11Z)/24:0) + Water => Myristic acid + MLCL(0:0/14:1(11Z)/20:1(11Z)/24:0)
CL(14:0/14:1(11Z)/20:1(11Z)/24:1(11Z)) + Water => Myristic acid + MLCL(0:0/14:1(11Z)/20:1(11Z)/24:1(11Z))
CL(14:0/14:1(11Z)/20:1(11Z)/24:1(9Z)) + Water => Myristic acid + MLCL(0:0/14:1(11Z)/20:1(11Z)/24:1(9Z))
CL(14:0/14:1(11Z)/20:1(13Z)/20:1(11Z)) + Water => Myristic acid + MLCL(0:0/14:1(11Z)/20:1(13Z)/20:1(11Z))
CL(14:0/14:1(11Z)/20:1(13Z)/20:1(13Z)) + Water => Myristic acid + MLCL(0:0/14:1(11Z)/20:1(13Z)/20:1(13Z))
CL(14:0/14:1(11Z)/20:1(13Z)/22:0) + Water => Myristic acid + MLCL(0:0/14:1(11Z)/20:1(13Z)/22:0)
CL(14:0/14:1(11Z)/20:1(13Z)/22:1(11Z)) + Water => Myristic acid + MLCL(0:0/14:1(11Z)/20:1(13Z)/22:1(11Z))
CL(14:0/14:1(11Z)/20:1(13Z)/22:1(9Z)) + Water => Myristic acid + MLCL(0:0/14:1(11Z)/20:1(13Z)/22:1(9Z))
CL(14:0/14:1(11Z)/20:1(13Z)/24:0) + Water => Myristic acid + MLCL(0:0/14:1(11Z)/20:1(13Z)/24:0)
CL(14:0/14:1(11Z)/20:1(13Z)/24:1(11Z)) + Water => Myristic acid + MLCL(0:0/14:1(11Z)/20:1(13Z)/24:1(11Z))
CL(14:0/14:1(11Z)/20:1(13Z)/24:1(9Z)) + Water => Myristic acid + MLCL(0:0/14:1(11Z)/20:1(13Z)/24:1(9Z))
CL(14:0/14:1(11Z)/22:0/22:0) + Water => Myristic acid + MLCL(0:0/14:1(11Z)/22:0/22:0)
CL(14:0/14:1(11Z)/22:0/22:1(11Z)) + Water => Myristic acid + MLCL(0:0/14:1(11Z)/22:0/22:1(11Z))
CL(14:0/14:1(11Z)/22:0/22:1(9Z)) + Water => Myristic acid + MLCL(0:0/14:1(11Z)/22:0/22:1(9Z))
CL(14:0/14:1(11Z)/22:1(11Z)/22:1(11Z)) + Water => Myristic acid + MLCL(0:0/14:1(11Z)/22:1(11Z)/22:1(11Z))
CL(14:0/14:1(11Z)/22:1(11Z)/22:1(9Z)) + Water => Myristic acid + MLCL(0:0/14:1(11Z)/22:1(11Z)/22:1(9Z))
CL(14:0/14:1(11Z)/22:1(9Z)/22:1(11Z)) + Water => Myristic acid + MLCL(0:0/14:1(11Z)/22:1(9Z)/22:1(11Z))
CL(14:0/14:1(11Z)/22:1(9Z)/22:1(9Z)) + Water => Myristic acid + MLCL(0:0/14:1(11Z)/22:1(9Z)/22:1(9Z))
CL(14:0/14:1(9Z)/14:1(11Z)/18:0) + Water => Myristic acid + MLCL(0:0/14:1(9Z)/14:1(11Z)/18:0)
CL(14:0/14:1(9Z)/14:1(11Z)/18:1(11Z)) + Water => Myristic acid + MLCL(0:0/14:1(9Z)/14:1(11Z)/18:1(11Z))
CL(14:0/14:1(9Z)/14:1(11Z)/18:1(9Z)) + Water => Myristic acid + MLCL(0:0/14:1(9Z)/14:1(11Z)/18:1(9Z))
CL(14:0/14:1(9Z)/14:1(11Z)/20:0) + Water => Myristic acid + MLCL(0:0/14:1(9Z)/14:1(11Z)/20:0)
CL(14:0/14:1(9Z)/14:1(11Z)/20:1(11Z)) + Water => Myristic acid + MLCL(0:0/14:1(9Z)/14:1(11Z)/20:1(11Z))
CL(14:0/14:1(9Z)/14:1(11Z)/20:1(13Z)) + Water => Myristic acid + MLCL(0:0/14:1(9Z)/14:1(11Z)/20:1(13Z))
CL(14:0/14:1(9Z)/14:1(11Z)/22:0) + Water => Myristic acid + MLCL(0:0/14:1(9Z)/14:1(11Z)/22:0)
CL(14:0/14:1(9Z)/14:1(11Z)/22:1(11Z)) + Water => Myristic acid + MLCL(0:0/14:1(9Z)/14:1(11Z)/22:1(11Z))
CL(14:0/14:1(9Z)/14:1(11Z)/22:1(9Z)) + Water => Myristic acid + MLCL(0:0/14:1(9Z)/14:1(11Z)/22:1(9Z))
CL(14:0/14:1(9Z)/14:1(11Z)/24:0) + Water => Myristic acid + MLCL(0:0/14:1(9Z)/14:1(11Z)/24:0)
CL(14:0/14:1(9Z)/14:1(11Z)/24:1(11Z)) + Water => Myristic acid + MLCL(0:0/14:1(9Z)/14:1(11Z)/24:1(11Z))
CL(14:0/14:1(9Z)/14:1(11Z)/24:1(9Z)) + Water => Myristic acid + MLCL(0:0/14:1(9Z)/14:1(11Z)/24:1(9Z))
CL(14:0/14:1(9Z)/14:1(11Z)/26:0) + Water => Myristic acid + MLCL(0:0/14:1(9Z)/14:1(11Z)/26:0)
CL(14:0/14:1(9Z)/14:1(11Z)/26:1(11Z)) + Water => Myristic acid + MLCL(0:0/14:1(9Z)/14:1(11Z)/26:1(11Z))
CL(14:0/14:1(9Z)/14:1(11Z)/26:1(9Z)) + Water => Myristic acid + MLCL(0:0/14:1(9Z)/14:1(11Z)/26:1(9Z))
CL(14:0/14:1(9Z)/14:1(11Z)/28:0) + Water => Myristic acid + MLCL(0:0/14:1(9Z)/14:1(11Z)/28:0)
CL(14:0/14:1(9Z)/14:1(11Z)/28:1(11Z)) + Water => Myristic acid + MLCL(0:0/14:1(9Z)/14:1(11Z)/28:1(11Z))
CL(14:0/14:1(9Z)/14:1(11Z)/28:1(9Z)) + Water => Myristic acid + MLCL(0:0/14:1(9Z)/14:1(11Z)/28:1(9Z))
CL(14:0/14:1(9Z)/14:1(11Z)/30:0) + Water => Myristic acid + MLCL(0:0/14:1(9Z)/14:1(11Z)/30:0)
CL(14:0/14:1(9Z)/14:1(9Z)/18:0) + Water => Myristic acid + MLCL(0:0/14:1(9Z)/14:1(9Z)/18:0)
CL(14:0/14:1(9Z)/14:1(9Z)/18:1(11Z)) + Water => Myristic acid + MLCL(0:0/14:1(9Z)/14:1(9Z)/18:1(11Z))
CL(14:0/14:1(9Z)/14:1(9Z)/18:1(9Z)) + Water => Myristic acid + MLCL(0:0/14:1(9Z)/14:1(9Z)/18:1(9Z))
CL(14:0/14:1(9Z)/14:1(9Z)/20:0) + Water => Myristic acid + MLCL(0:0/14:1(9Z)/14:1(9Z)/20:0)
CL(14:0/14:1(9Z)/14:1(9Z)/20:1(11Z)) + Water => Myristic acid + MLCL(0:0/14:1(9Z)/14:1(9Z)/20:1(11Z))
CL(14:0/14:1(9Z)/14:1(9Z)/20:1(13Z)) + Water => Myristic acid + MLCL(0:0/14:1(9Z)/14:1(9Z)/20:1(13Z))
CL(14:0/14:1(9Z)/14:1(9Z)/22:0) + Water => Myristic acid + MLCL(0:0/14:1(9Z)/14:1(9Z)/22:0)
CL(14:0/14:1(9Z)/14:1(9Z)/22:1(11Z)) + Water => Myristic acid + MLCL(0:0/14:1(9Z)/14:1(9Z)/22:1(11Z))
CL(14:0/14:1(9Z)/14:1(9Z)/22:1(9Z)) + Water => Myristic acid + MLCL(0:0/14:1(9Z)/14:1(9Z)/22:1(9Z))
CL(14:0/14:1(9Z)/14:1(9Z)/24:0) + Water => Myristic acid + MLCL(0:0/14:1(9Z)/14:1(9Z)/24:0)
CL(14:0/14:1(9Z)/14:1(9Z)/24:1(11Z)) + Water => Myristic acid + MLCL(0:0/14:1(9Z)/14:1(9Z)/24:1(11Z))
CL(14:0/14:1(9Z)/14:1(9Z)/24:1(9Z)) + Water => Myristic acid + MLCL(0:0/14:1(9Z)/14:1(9Z)/24:1(9Z))
CL(14:0/14:1(9Z)/14:1(9Z)/26:0) + Water => Myristic acid + MLCL(0:0/14:1(9Z)/14:1(9Z)/26:0)
CL(14:0/14:1(9Z)/14:1(9Z)/26:1(11Z)) + Water => Myristic acid + MLCL(0:0/14:1(9Z)/14:1(9Z)/26:1(11Z))
CL(14:0/14:1(9Z)/14:1(9Z)/26:1(9Z)) + Water => Myristic acid + MLCL(0:0/14:1(9Z)/14:1(9Z)/26:1(9Z))
CL(14:0/14:1(9Z)/14:1(9Z)/28:0) + Water => Myristic acid + MLCL(0:0/14:1(9Z)/14:1(9Z)/28:0)
CL(14:0/14:1(9Z)/14:1(9Z)/28:1(11Z)) + Water => Myristic acid + MLCL(0:0/14:1(9Z)/14:1(9Z)/28:1(11Z))
CL(14:0/14:1(9Z)/14:1(9Z)/28:1(9Z)) + Water => Myristic acid + MLCL(0:0/14:1(9Z)/14:1(9Z)/28:1(9Z))
CL(14:0/14:1(9Z)/14:1(9Z)/30:0) + Water => Myristic acid + MLCL(0:0/14:1(9Z)/14:1(9Z)/30:0)

Enzyme or complex: Cardiolipin-specific phospholipase (Cardiolipin-specific deacylase 1, mitochondrial, CLD1, UniProt P53264) (part 18 of 37)